Starch and sucrose metabolism in Acinetobacter lwoffii NIPH 478
Subsystem of AGORA2 Acinetobacter lwoffii NIPH 478, a genome-scale metabolic model of Acinetobacter lwoffii NIPH 478, version 2.01. It holds 3 reactions and 4 genes.

reaction | equation | compartment | EC | gene rule | PMID
Sucrose:sucrose 1F-beta-D-fructosyltransferase | 2 Sucrose <=> 1F-beta-D-Fructosylsucrose + D-glucose | cytosol | - | pncB [WP_004281262.1] or F923_RS12200 | -
alpha,alpha-trehalose-phosphate synthase (UDP-forming) | D-Glucose 6-phosphate + UDPglucose => H+ + alpha,alpha-Trehalose 6-phosphate + UDP | cytosol | 2.4.1.15 | F923_RS08935 | -
trehalose-phosphatase | H2O + alpha,alpha-Trehalose 6-phosphate => phosphate + Trehalose | cytosol | 3.1.3.12 | F923_RS08930 | -

Genes: pncB, F923_RS12200, F923_RS08930, F923_RS08935